One subsystem of Path2Models BMID000000142427, a genome-scale metabolic model of Azotobacter vinelandii CA: 8 reactions and 16 genes.
The model assigns no subsystems; reactions are grouped by the KEGG pathway of their KEGG reaction, so a group may be only a fragment of its pathway. Arrows are two-way because the pipeline did not curate directions.

1. (S)-3-Hydroxybutanoyl-CoA:NAD+ oxidoreductase, EC 1.1.1.157, 1.1.1.211, 1.1.1.35
   H(+) + NADH(2-) + acetoacetyl-CoA(4-) <=> (S)-3-hydroxybutanoyl-CoA(4-) + NAD(+)  (intracellular)
   Genes: AvCA_14440 or AvCA_17350 or AvCA_25220 or AvCA_33790
   KEGG R01975

2. (S)-3-Hydroxybutanoyl-CoA hydro-lyase, EC 4.2.1.-, 4.2.1.116, 4.2.1.17, 4.2.1.55
   H2O + crotonoyl-CoA(4-) <=> (S)-3-hydroxybutanoyl-CoA(4-)  (intracellular)
   Genes: AvCA_10710 or AvCA_14440
   KEGG R03026

3. Butanoyl-CoA:(acceptor) 2,3-oxidoreductase, EC 1.3.1.44, 1.3.8.1, 1.3.99.2
   H(+) + NADH(2-) + crotonoyl-CoA(4-) <=> butanoyl-CoA + NAD(+)  (intracellular)
   Genes: AvCA_15490
   KEGG R01171

4. Acetyl-CoA:acetyl-CoA C-acetyltransferase, EC 2.3.1.16, 2.3.1.9
   CoA + acetoacetyl-CoA(4-) <=> 2 acetyl-CoA(4-)  (intracellular)
   Genes: AvCA_07370 or AvCA_14260 or AvCA_16380 or AvCA_17360 or AvCA_22240 or AvCA_23640
   KEGG R00238

5. 2-Oxoadipate:lipoamde 2-oxidoreductase(decarboxylating and acceptor-succinylating), EC 1.2.4.2
   2 H(+) + 2-oxoadipate(2-) + Enzyme N6-(lipoyl)lysine <=> CO(2) + [Dihydrolipoyllysine-residue succinyltransferase] S-glutaryldihydrolipoyllysine  (intracellular)
   Genes: AvCA_29770
   KEGG R01940

6. Glutaryl-CoA:dihydrolipoamide S-succinyltransferase, EC 2.3.1.61
   dihydrolipoylprotein + glutaryl-CoA(5-) <=> CoA + [Dihydrolipoyllysine-residue succinyltransferase] S-glutaryldihydrolipoyllysine  (intracellular)
   Genes: AvCA_29760
   KEGG R02571

7. Glutaryl-CoA:(acceptor) 2,3-oxidoreductase (decarboxylating), EC 1.3.8.6, 1.3.99.7
   CO(2) + crotonoyl-CoA(4-) + a reduced electron-transfer flavoprotein <=> Electron-transferring flavoprotein + glutaryl-CoA(5-)  (intracellular)
   Genes: AvCA_24930
   KEGG R02488

8. 5-Aminopentanoate:2-oxoglutarate aminotransferase, EC 2.6.1.48
   5-oxopentanoate + L-glutamate <=> 2-oxoglutarate + 5-aminopentanoate  (intracellular)
   Genes: AvCA_46670
   KEGG R02274

Genes: AvCA_14440, AvCA_17350, AvCA_25220, AvCA_33790, AvCA_10710, AvCA_07370, AvCA_14260, AvCA_16380, AvCA_17360, AvCA_22240, AvCA_23640, AvCA_29770, AvCA_24930, AvCA_46670, AvCA_29760, AvCA_15490

Subsystem: Lysine degradation